MEint2729Balanced (celawson87/reverseEcology), a genome-scale metabolic model of an organism or community that the file does not name: subsystems with one or two reactions (part 2 of 2)

Pseudomonas quinolone signal PQS|Chorismate: Intermediate for synthesis of PAPA antibiotics, PABA, anthranilate, 3-hydroxyanthranilate and more.|Tryptophan synthesis
- NH3 + Chorismate -> H+ + H2O + Pyruvate + Anthranilate in the cytoplasm. Chorismate pyruvate-lyase (amino-accepting) (EC 4.1.3.27), encoded by unknown gene and (kb|g.236111.CDS.1127 or kb|g.236111.CDS.1505).
- L-Glutamine + Chorismate -> H+ + L-Glutamate + Pyruvate + Anthranilate in the cytoplasm. Chorismate pyruvate-lyase (amino-accepting) (EC 4.1.3.27), encoded by unknown gene and (kb|g.236111.CDS.1127 or kb|g.236111.CDS.1505).

Dehydrogenase complexes|TCA Cycle|Pyruvate metabolism II: acetyl-CoA, acetogenesis from pyruvate
- NAD + Dihydrolipoamide <-> H+ + NADH + Lipoamide in the cytoplasm. Dihydrolipoamide:NAD+ oxidoreductase (EC 1.8.1.4), encoded by kb|g.236111.CDS.822 or kb|g.236111.CDS.603.

Purine Utilization
- NAD + H2O + HYXN <-> H+ + NADH + XAN in the cytoplasm. Xanthine:NAD+ oxidoreductase (EC 1.17.1.4, 1.1.1.204), encoded by kb|g.236111.CDS.1078 or (kb|g.236111.CDS.1076 or kb|g.236111.CDS.401) or kb|g.236111.CDS.1077.
- NAD + H2O + XAN -> H+ + NADH + Urate in the cytoplasm. xanthine:NAD+ oxidoreductase (EC 1.17.1.4, 1.1.1.204), encoded by kb|g.236111.CDS.1078 and (kb|g.236111.CDS.1076 or kb|g.236111.CDS.401) and kb|g.236111.CDS.1077.

Entner-Doudoroff Pathway
- H2O + Gluconolactone -> H+ + GLCN in the cytoplasm. D-Glucono-1,5-lactone lactonohydrolase (EC 3.1.1.17), encoded by kb|g.236111.CDS.957.

Ribosome biogenesis bacterial|tRNA modification Bacteria|rRNA modification Bacteria
- ribose-5-phosphate + Uracil -> H2O + Pseudouridine 5'-phosphate in the cytoplasm. Uracil hydro-lyase (adding D-ribose 5-phosphate) (EC 4.2.1.70), encoded by (unknown gene and (kb|g.236111.CDS.1421 or kb|g.236111.CDS.159)) or unknown genes and kb|g.236111.CDS.1155 and unknown gene and kb|g.236111.CDS.1605).

Glycine reductase, sarcosine reductase and betaine reductase
- trdrd + H2O2 -> trdox + 2 H2O in the cytoplasm. hydrogen peroxide reductase (thioredoxin) (EC 1.11.1.-), encoded by kb|g.236111.CDS.990.

Common Pathway For Synthesis of Aromatic Compounds (DAHP synthase to chorismate)|Chorismate Synthesis|YgfZ
- 5-O--1-Carboxyvinyl-3-phosphoshikimate -> H+ + Phosphate + Chorismate in the cytoplasm. 5-O-(1-Carboxyvinyl)-3-phosphoshikimate phosphate-lyase (EC 4.2.3.5), encoded by kb|g.236111.CDS.812.

Branched-Chain Amino Acid Biosynthesis|Acetoin, butanediol metabolism
- 2-Oxobutyrate + 2-Hydroxyethyl-ThPP <-> 2-Aceto-2-hydroxybutanoate + TPP in the cytoplasm. (S)-2-Aceto-2-hydroxybutanoate pyruvate-lyase (carboxylating) (EC 2.2.1.6), encoded by (kb|g.236111.CDS.1623 or kb|g.236111.CDS.207) and (kb|g.236111.CDS.1624 or kb|g.236111.CDS.206).
- ALCTT + TPP <-> Pyruvate + 2-Hydroxyethyl-ThPP in the cytoplasm. 2-Acetolactate pyruvate-lyase (carboxylating) (EC 2.2.1.6), encoded by (kb|g.236111.CDS.1623 or kb|g.236111.CDS.207) and (kb|g.236111.CDS.1624 or kb|g.236111.CDS.206).

Glycerate metabolism|D-galactarate, D-glucarate and D-glycerate catabolism|Allantoin degradation|Photorespiration (oxidative C2 cycle)|Allantoin Utilization
- NAD + Glycerate <-> H+ + NADH + Tartronate semialdehyde in the cytoplasm. (R)-Glycerate:NAD+ oxidoreductase (EC 1.1.1.60), encoded by kb|g.236111.CDS.968.
- NADP + Glycerate <-> H+ + NADPH + Tartronate semialdehyde in the cytoplasm. (R)-Glycerate:NADP+ oxidoreductase (EC 1.1.1.60), encoded by kb|g.236111.CDS.968.

Pyruvate metabolism I: anaplerotic reactions, PEP
- H+ + Oxaloacetate + GTP -> Phosphoenolpyruvate + CO2 + GDP in the cytoplasm. GTP:oxaloacetate carboxy-lyase (transphosphorylating) (EC 4.1.1.32), encoded by kb|g.236111.CDS.558.

Photorespiration (oxidative C2 cycle)|Glyoxylate bypass|Serine-glyoxylate cycle
- Malyl-CoA <-> Glyoxalate + Acetyl-CoA in the cytoplasm. (3S)-3-Carboxy-3-hydroxypropanoyl-CoA glyoxylate-lyase (EC 4.1.3.24), encoded by kb|g.236111.CDS.1329.

Dehydrogenase complexes|TCA Cycle
- H+ + 2-Oxoglutarate + TPP -> CO2 + 3-Carboxy-1-hydroxypropyl-ThPP in the cytoplasm. 2-Oxoglutarate:Thiamin diphosphate 2-oxidoreductase(decarboxylating (EC 1.2.4.2), encoded by kb|g.236111.CDS.1099.
- Lipoamide + 3-Carboxy-1-hydroxypropyl-ThPP <-> TPP + S-Succinyldihydrolipoamide in the cytoplasm. 3-Carboxy-1-hydroxypropyl-ThPP:lipoamde (EC 1.2.4.2), encoded by kb|g.236111.CDS.1099.

UDP-N-acetylmuramate from Fructose-6-phosphate Biosynthesis|Sialic Acid Metabolism
- D-Glucosamine1-phosphate <-> D-Glucosamine phosphate in the cytoplasm. D-Glucosamine 1-phosphate 1,6-phosphomutase (EC 5.4.2.10, 5.4.2.2), encoded by kb|g.236111.CDS.15.

Dehydrogenase complexes|Methionine Degradation|Pyruvate metabolism II: acetyl-CoA, acetogenesis from pyruvate
- CO2 + 2-Hydroxyethyl-ThPP -> H+ + Pyruvate + TPP in the cytoplasm. pyruvate:thiamin diphosphate acetaldehydetransferase (EC 1.2.4.1, 2.2.1.6, 4.1.1.1), encoded by ((kb|g.236111.CDS.1623 or kb|g.236111.CDS.207) and (kb|g.236111.CDS.1624 or kb|g.236111.CDS.206)) or kb|g.236111.CDS.135.

Ammonia assimilation
- NH3 [extracellular] <-> NH3 [cytoplasm]. Ammonia transport via diffusion, encoded by kb|g.236111.CDS.1538 or kb|g.236111.CDS.1537.

Dehydrogenase complexes|Pyruvate metabolism II: acetyl-CoA, acetogenesis from pyruvate
- Lipoamide + 2-Hydroxyethyl-ThPP <-> TPP + S-Acetyldihydrolipoamide in the cytoplasm. 2-(alpha-Hydroxyethyl)thiamine diphosphate:lipoamide (EC 1.2.4.1), encoded by kb|g.236111.CDS.135.

Perosamine Synthesis Vibrio|Colanic acid biosynthesis
- GDP-mannose -> H2O + GDP-4-dehydro-D-rhamnose in the cytoplasm. GDPmannose 4,6-hydro-lyase (EC 4.2.1.47), encoded by kb|g.236111.CDS.662.

Peptidoglycan Biosynthesis|Methicillin resistance in Staphylococci|Peptidoglycan Biosynthesis 2
- ATP + meso-2,6-Diaminopimelate + UDP-N-acetylmuramoyl-L-alanyl-D-glutamate -> H+ + Phosphate + ADP + UDP-N-acetylmuramoyl-L-alanyl-D-gamma-glutamyl-meso-2-6-diaminopimelate in the cytoplasm. UDP-N-acetylmuramoyl-L-alanyl-D-glutamate:meso-2,6- (EC 6.3.2.13), encoded by kb|g.236111.CDS.732.

Staphylococcal pathogenicity islands SaPI|Purine conversions
- H2O + ATP + L-Glutamine + XMP -> H+ + PPi + AMP + L-Glutamate + GMP in the cytoplasm. Xanthosine-5'-phosphate:L-glutamine amido-ligase (AMP-forming) (EC 6.3.5.2), encoded by kb|g.236111.CDS.42.

F0F1-type ATP synthase
- Phosphate [cytoplasm] + ADP [cytoplasm] + 4 H+ [extracellular] <-> 3 H+ [cytoplasm] + H2O [cytoplasm] + ATP [cytoplasm]. ATP synthase (four protons for one ATP) (EC 3.6.3.14), encoded by unknown genes and kb|g.236111.CDS.81 and unknown gene and kb|g.236111.CDS.84 and kb|g.236111.CDS.83 and kb|g.236111.CDS.82 and unknown gene and kb|g.236111.CDS.85.

Proline Synthesis|Proline, 4-hydroxyproline uptake and utilization
- H+ + ATP + L-Glutamate <-> ADP + L-Glutamyl 5-phosphate in the cytoplasm. ATP:L-glutamate 5-phosphotransferase (EC 2.7.2.11), encoded by kb|g.236111.CDS.915.

De Novo Pyrimidine Synthesis|Allantoin degradation|YgfZ|Zinc regulated enzymes
- H2O + S-Dihydroorotate <-> H+ + N-Carbamoyl-L-aspartate in the cytoplasm. (S)-Dihydroorotate amidohydrolase (EC 3.5.2.3), encoded by kb|g.236111.CDS.802.

MLST|Glycerolipid and Glycerophospholipid Metabolism in Bacteria|Dihydroxyacetone kinases|Glycerol and Glycerol-3-phosphate Uptake and Utilization
- ATP + Glycerol <-> ADP + Glycerol-3-phosphate in the cytoplasm. ATP:glycerol 3-phosphotransferase (EC 2.7.1.30), encoded by kb|g.236111.CDS.757 or kb|g.236111.CDS.744.

Glycine and Serine Utilization|Serine Biosynthesis|Pyridoxin (Vitamin B6) Biosynthesis|Aminotransferases:Aromatic Pathway and More, A work in progress
- 2-Oxoglutarate + phosphoserine <-> 3-Phosphonooxypyruvate + L-Glutamate in the cytoplasm. 3-Phosphoserine:2-oxoglutarate aminotransferase (EC 2.6.1.52), encoded by kb|g.236111.CDS.200.
- 2-Oxoglutarate + 4-(Phosphonooxy)-threonine <-> L-Glutamate + 2-Oxo-3-hydroxy-4-phosphobutanoate in the cytoplasm. O-Phospho-4-hydroxy-L-threonine:2-oxoglutarate aminotransferase (EC 2.6.1.52), encoded by kb|g.236111.CDS.200.

CO2 uptake, carboxysome
- Cl- [extracellular] <-> Cl- [cytoplasm]. chlorideion transport out via diffusion, encoded by kb|g.236111.CDS.1264.

ECF class transporters|Biotin biosynthesis
- H2O [cytoplasm] + ATP [cytoplasm] + BIOT [extracellular] -> H+ [cytoplasm] + Phosphate [cytoplasm] + ADP [cytoplasm] + BIOT [cytoplasm]. Biotin ABC transporter, encoded by kb|g.236111.CDS.597.

Glycine and Serine Utilization|Serine Biosynthesis|Glycine cleavage system|Serine-glyoxylate cycle|Glycine Biosynthesis|Folate Biosynthesis|Flavohaemoglobin|Photorespiration (oxidative C2 cycle)|Folate Biosynthesis (Phoenix Copy)|5-FCL-like protein
- Glycine + H2O + 5-10-Methylenetetrahydrofolate <-> Tetrahydrofolate + L-Serine in the cytoplasm. 5,10-Methylenetetrahydrofolate:glycine hydroxymethyltransferase (EC 2.1.2.1), encoded by kb|g.236111.CDS.71.

Hydantoin metabolism|Pyrimidine utilization|L-2-amino-thiazoline-4-carboxylic acid-Lcysteine conversion
- 2 H+ + H2O + 3-Ureidopropanoate -> CO2 + NH3 + beta-Alanine in the cytoplasm. N-Carbamoyl-beta-alanine amidohydrolase (EC 3.5.1.6), encoded by kb|g.236111.CDS.1081.
- 2 H+ + H2O + 3-Ureidoisobutyrate -> CO2 + NH3 + 3-Aminoisobutanoate in the cytoplasm. 3-Ureidoisobutyrate amidohydrolase (EC 3.5.1.6), encoded by kb|g.236111.CDS.1081.

Riboflavin, FMN and FAD metabolism|YgfZ
- 3 H2O + GTP -> H+ + PPi + Formate + 2,5-Diamino-6-(5'-phosphoribosylamino)-4-pyrimidineone in the cytoplasm. GTP 7,8-8,9-dihydrolase (pyrophosphate-forming) (EC 3.5.4.25), encoded by kb|g.236111.CDS.34.
- D-Ribulose5-phosphate -> H+ + Formate + 3-4-dihydroxy-2-butanone4-phosphate in the cytoplasm. 3,4-Dihydroxy-2-butanone 4-phosphate synthase (EC 4.1.99.12), encoded by kb|g.236111.CDS.34 and kb|g.236111.CDS.34.

Fatty Acid Biosynthesis FASII|Na+ translocating decarboxylases and related biotin-dependent enzymes
- Acetyl-CoA + Carboxybiotin-carboxyl-carrier protein -> Malonyl-CoA + Holo-[carboxylase] in the cytoplasm. Acetyl-CoA:carbon-dioxide ligase (ADP-forming) (EC 6.4.1.2), encoded by (kb|g.236111.CDS.6 or kb|g.236111.CDS.1594) and (kb|g.236111.CDS.6 or kb|g.236111.CDS.1594).

Nonmevalonate Branch of Isoprenoid Biosynthesis|Isoprenoid Biosynthesis
- H+ + NADH + 2-C-methyl-D-erythritol2-4-cyclodiphosphate -> NAD + H2O + 1-Hydroxy-2-methyl-2-butenyl 4-diphosphate in the cytoplasm. MECDPDH, encoded by kb|g.236111.CDS.371.

Transport of Zinc
- H2O [cytoplasm] + ATP [cytoplasm] + Zn2+ [extracellular] -> H+ [cytoplasm] + Phosphate [cytoplasm] + ADP [cytoplasm] + Zn2+ [cytoplasm]. Zinc-ABC transport (EC 3.A.1.15.-, 7.2.2.s), encoded by unknown gene and (kb|g.236111.CDS.714 or kb|g.236111.CDS.630) and unknown gene.

Methanogenesis
- 5,10-Methylenetetrahydromethanopterin + Reduced coenzyme F420 <-> 5-Methyl-H4MPT + Coenzyme F420 in the cytoplasm. 5,10-Methylenetetrahydromethanopterin:coenzyme-F420 oxidoreductase (EC 1.5.99.11), encoded by kb|g.236111.CDS.1243 or kb|g.236111.CDS.400.

Glyoxylate bypass|Glyoxylate Synthesis
- CoA + H+ + Citrate -> H2O + Oxaloacetate + Acetyl-CoA in the cytoplasm. Citrate oxaloacetate-lyase ((pro-3S)-CH2COO- -> acetyl-CoA) (EC 2.3.3.1, 2.3.3.3, 4.1.3.7), encoded by kb|g.236111.CDS.1021 or kb|g.236111.CDS.7.

Dehydrogenase complexes|TCA Cycle|Serine-glyoxylate cycle
- CoA + ATP + Succinate <-> Phosphate + ADP + Succinyl-CoA in the cytoplasm. Succinate:CoA ligase (ADP-forming) (EC 6.2.1.4, 6.2.1.5), encoded by (kb|g.236111.CDS.501 or kb|g.236111.CDS.54) and (kb|g.236111.CDS.55 or kb|g.236111.CDS.500).

Chitin and N-acetylglucosamine utilization|Sugar utilization in Thermotogales|Sialic Acid Metabolism
- H2O + N-Acetyl-D-glucosamine 6-phosphate <-> Acetate + D-Glucosamine phosphate in the cytoplasm. N-Acetyl-D-glucosamine-6-phosphate amidohydrolase (EC 3.5.1.25), encoded by kb|g.236111.CDS.1554.

Pentose phosphate pathway|YgfZ|De Novo Purine Biosynthesis
- ATP + ribose-5-phosphate <-> AMP + PRPP in the cytoplasm. ATP:D-ribose-5-phosphate pyrophosphotransferase (EC 2.7.6.1), encoded by kb|g.236111.CDS.1237.

Menaquinone and Phylloquinone Biosynthesis|Muconate lactonizing enzyme family
- H2O + Succinylbenzoate -> SHCHC in the cytoplasm. O-succinylbenzoate-CoA synthase (EC 4.2.1.-, 4.2.1.113), encoded by kb|g.236111.CDS.291.

Cyanate hydrolysis|Zinc regulated enzymes|CO2 uptake, carboxysome|Carboxysome|Bacterial cyanide production and tolerance mechanisms
- H+ + H2CO3 <-> H2O + CO2 in the cytoplasm. Carbonic acid hydro-lyase (EC 4.2.1.1), encoded by kb|g.236111.CDS.385.

De Novo Pyrimidine Synthesis|Macromolecular synthesis operon
- H2O + 2 ATP + L-Glutamine + H2CO3 -> H+ + Phosphate + 2 ADP + Carbamoylphosphate + L-Glutamate in the cytoplasm. Carbon-dioxide:L-glutamine amido-ligase (ADP-forming, (EC 6.3.5.5), encoded by kb|g.236111.CDS.801 and kb|g.236111.CDS.800.

Glu-tRNA(Gln) transamidation|tRNA aminoacylation|Heme and Siroheme Biosynthesis
- H+ + ATP + L-Glutamate + tRNA-Glu -> PPi + AMP + L-Glutamyl-tRNA-Glu in the cytoplasm. L-Glutamate:tRNA(Glu) ligase (AMP-forming) (EC 6.1.1.17, 6.1.1.24), encoded by kb|g.236111.CDS.844.

Biogenesis of c-type cytochromes|Experimental tye|Heme and Siroheme Biosynthesis
- Fe2+ + Protoporphyrin <-> 2 H+ + Heme in the cytoplasm. Protoporphyrin ferro-lyase (EC 4.99.1.1), encoded by kb|g.236111.CDS.553.

Propionyl-CoA to Succinyl-CoA Module|Serine-glyoxylate cycle
- L-methylmalonyl-CoA <-> Succinyl-CoA in the cytoplasm. (R)-2-Methyl-3-oxopropanoyl-CoA CoA-carbonylmutase (EC 5.4.99.2), encoded by kb|g.236111.CDS.827.

Glycolysis and Gluconeogenesis, including Archaeal enzymes|Calvin-Benson cycle|Glycolysis and Gluconeogenesis
- H2O + D-fructose-1,6-bisphosphate -> H+ + Phosphate + D-fructose-6-phosphate in the cytoplasm. D-Fructose-1,6-bisphosphate 1-phosphohydrolase (EC 3.1.3.11), encoded by kb|g.236111.CDS.86.

Ubiquinone Biosynthesis
- H+ + NADPH + O2 + 2-Octaprenylphenol -> H2O + NADP + 2-Octaprenyl-6-hydroxyphenol in the cytoplasm. rxn03394 (EC 1.14.13.-), encoded by kb|g.236111.CDS.700 or kb|g.236111.CDS.1200.

Histidine Biosynthesis|Purine conversions
- L-Aspartate + IMP + GTP -> 2 H+ + Phosphate + GDP + Adenylosuccinate in the cytoplasm. IMP:L-aspartate ligase (GDP-forming) (EC 6.3.4.4), encoded by kb|g.236111.CDS.1474.

Methionine Biosynthesis|Methionine Degradation
- H2O + S-Adenosyl-homocysteine <-> Homocysteine + Adenosine in the cytoplasm. S-Adenosyl-L-homocysteine hydrolase (EC 3.3.1.1), encoded by kb|g.236111.CDS.673 or kb|g.236111.CDS.1583.

Lysine Biosynthesis DAP Pathway|Threonine and Homoserine Biosynthesis
- H+ + ATP + L-Aspartate <-> ADP + 4-Phospho-L-aspartate in the cytoplasm. ATP:L-aspartate 4-phosphotransferase (EC 2.7.2.4), encoded by kb|g.236111.CDS.504.
- Phosphate + NADP + L-Aspartate4-semialdehyde -> NADPH + 4-Phospho-L-aspartate in the cytoplasm. L-Aspartate-4-semialdehyde:NADP+ oxidoreductase (phosphorylating) (EC 1.2.1.11), encoded by kb|g.236111.CDS.506.

Calvin-Benson cycle|Pentose phosphate pathway|D-ribose utilization|Dihydroxyacetone kinases
- ribose-5-phosphate <-> D-Ribulose5-phosphate in the cytoplasm. D-Ribose-5-phosphate ketol-isomerase (EC 5.3.1.6), encoded by kb|g.236111.CDS.70.

Glycolysis and Gluconeogenesis, including Archaeal enzymes|Threonine and Homoserine Biosynthesis|Entner-Doudoroff Pathway
- 2-Phospho-D-glycerate <-> 3-Phosphoglycerate in the cytoplasm. 2-Phospho-D-glycerate 2,3-phosphomutase (EC 5.4.2.1, 5.4.2.4), encoded by kb|g.236111.CDS.1015 or kb|g.236111.CDS.1543.

Purine Utilization|Purine conversions
- H+ + H2O + Guanine -> NH3 + XAN in the cytoplasm. Guanine aminohydrolase (EC 3.5.4.3), encoded by kb|g.236111.CDS.518.

Thiamin biosynthesis|PnuC-like transporters
- ATP + Thiamin <-> AMP + TPP in the cytoplasm. ATP:thiamin pyrophosphotransferase (EC 2.7.6.2), encoded by kb|g.236111.CDS.1485.

Isoleucine degradation|Valine degradation
- Dihydrolipoamide + 2-Methylbutyryl-CoA <-> CoA + S-(2-Methylbutanoyl)-dihydrolipoamide-E in the cytoplasm. (S)-2-methylbutanoyl-CoA:enzyme N6-(dihydrolipoyl)lysine (EC 2.3.1.168), encoded by kb|g.236111.CDS.1291.
- Isobutyryl-CoA + Dihydrolipoamide <-> CoA + S-(2-Methylpropionyl)-dihydrolipoamide in the cytoplasm. 2-methylpropanoyl-CoA:enzyme N6-(dihydrolipoyl)lysine (EC 2.3.1.168), encoded by kb|g.236111.CDS.1291.

Glycerate metabolism|Glycolysis and Gluconeogenesis, including Archaeal enzymes|Pyruvate metabolism I: anaplerotic reactions, PEP|Glycolysis and Gluconeogenesis|Fermentations: Mixed acid|Entner-Doudoroff Pathway
- ATP + Pyruvate <-> ADP + Phosphoenolpyruvate in the cytoplasm. ATP:pyruvate O2-phosphotransferase (EC 2.7.1.40), encoded by kb|g.236111.CDS.1070.

Glycine and Serine Utilization|Glycine cleavage system|Photorespiration (oxidative C2 cycle)|YgfZ
- S-Aminomethyldihydrolipoylprotein + Tetrahydrofolate -> NH3 + 5-10-Methylenetetrahydrofolate + Dihydrolipolprotein in the cytoplasm. S-aminomethyldihydrolipoylprotein:(6S)-tetrahydrofolate (EC 2.1.2.10), encoded by kb|g.236111.CDS.326 and kb|g.236111.CDS.321.

Thioredoxin-disulfide reductase|Glycine reductase, sarcosine reductase and betaine reductase|pyrimidine conversions|Wyeosine-MimG Biosynthesis
- trdox + H+ + NADPH <-> trdrd + NADP in the cytoplasm. TRDR (EC 1.6.4.5, 1.8.1.9), encoded by kb|g.236111.CDS.992.

Polyamine Metabolism|Putrescine utilization pathways
- NAD + H2O + 4-Aminobutanal -> 2 H+ + NADH + GABA in the cytoplasm. 4-aminobutanal:NAD+ 1-oxidoreductase (EC 1.2.1.19, 1.2.1.3), encoded by kb|g.236111.CDS.1517.

Streptococcal Hyaluronic Acid Capsule|Sucrose Metabolism
- UTP + Glucose-1-phosphate <-> UDP-glucose + PPi in the cytoplasm. UTP:alpha-D-glucose-1-phosphate uridylyltransferase (EC 2.7.7.9), encoded by kb|g.236111.CDS.178.

Terminal cytochrome C oxidases|Copper homeostasis|Terminal cytochrome C oxidases copy
- H2O [cytoplasm] + ATP [cytoplasm] + Cu2+ [extracellular] -> H+ [cytoplasm] + Phosphate [cytoplasm] + ADP [cytoplasm] + Cu2+ [cytoplasm]. Copper transport via ABC system, encoded by kb|g.236111.CDS.1666.
- H2O [cytoplasm] + ATP [cytoplasm] + Cu2+ [cytoplasm] -> H+ [cytoplasm] + Phosphate [cytoplasm] + ADP [cytoplasm] + Cu2+ [extracellular]. Copper export via ATPase (EC 3.6.3.-, 3.6.3.4, 3.A.3.-.-), encoded by kb|g.236111.CDS.1666.

Peptide methionine sulfoxide reductase
- trdox + L-Methionine + H2O <-> trdrd + L-Methionine S-oxide in the cytoplasm. L-methionine:oxidized-thioredoxin S-oxidoreductase (EC 1.8.4.13, 1.8.4.14), encoded by kb|g.236111.CDS.1587.

Biotin biosynthesis
- S-Adenosyl-L-methionine + 8-Amino-7-oxononanoate <-> S-Adenosyl-4-methylthio-2-oxobutanoate + 7-8-Diaminononanoate in the cytoplasm. S-Adenosyl-L-methionine:8-amino-7-oxononanoate aminotransferase (EC 2.6.1.62), encoded by kb|g.236111.CDS.969.

Protocatechuate branch of beta-ketoadipate pathway|Chloroaromatic degradation pathway|Catechol branch of beta-ketoadipate pathway
- H2O + 3-oxoadipate-enol-lactone -> H+ + 3-Oxoadipate in the cytoplasm. 4-Carboxymethylbut-3-en-4-olide enol-lactonohydrolase (EC 3.1.1.24), encoded by kb|g.236111.CDS.1092 or kb|g.236111.CDS.1053.

Pseudomonas quinolone signal PQS|NAD and NADP cofactor biosynthesis global|Tryptophan catabolism
- H2O + 3-Hydroxy-L-kynurenine -> H+ + L-Alanine + 3-Hydroxyanthranilate in the cytoplasm. 3-Hydroxy-L-kynurenine hydrolase (EC 3.7.1.3), encoded by kb|g.236111.CDS.639.

Arginine Deiminase Pathway|Arginine Biosynthesis extended|Arginine Biosynthesis|Arginine and Ornithine Degradation
- Carbamoylphosphate + Ornithine -> 2 H+ + Phosphate + Citrulline in the cytoplasm. Carbamoyl-phosphate:L-ornithine carbamoyltransferase (EC 2.1.3.3), encoded by kb|g.236111.CDS.775.

Alginate metabolism|Mannose Metabolism|Perosamine Synthesis Vibrio
- D-mannose-6-phosphate <-> D-Mannose1-phosphate in the cytoplasm. D-Mannose 6-phosphate 1,6-phosphomutase (EC 5.4.2.8), encoded by kb|g.236111.CDS.671.

ECF class transporters
- H2O [cytoplasm] + ATP [cytoplasm] + Thiamin [extracellular] -> H+ [cytoplasm] + Phosphate [cytoplasm] + ADP [cytoplasm] + Thiamin [cytoplasm]. Thiamin-ABC transport (EC 7.6.2.p), encoded by kb|g.236111.CDS.1486 and unknown genes.

Glycolysis and Gluconeogenesis, including Archaeal enzymes|Calvin-Benson cycle|YgfZ|Glycolysis and Gluconeogenesis|Entner-Doudoroff Pathway
- H+ + ATP + 3-Phosphoglycerate <-> ADP + 1,3-Bisphospho-D-glycerate in the cytoplasm. ATP:3-phospho-D-glycerate 1-phosphotransferase (EC 2.7.2.3), encoded by kb|g.236111.CDS.1067.

Glycolysis and Gluconeogenesis, including Archaeal enzymes|Calvin-Benson cycle|MLST|Dihydroxyacetone kinases|Glycolysis and Gluconeogenesis
- Glyceraldehyde3-phosphate <-> Glycerone-phosphate in the cytoplasm. D-Glyceraldehyde-3-phosphate ketol-isomerase (EC 5.3.1.1), encoded by kb|g.236111.CDS.1068.

Glycine and Serine Utilization|Serine Biosynthesis
- H2O + phosphoserine -> H+ + Phosphate + L-Serine in the cytoplasm. L-O-Phosphoserine phosphohydrolase (EC 3.1.3.3), encoded by kb|g.236111.CDS.1602.

HPr catabolite repression system
- H2O + PPi -> 2 H+ + 2 Phosphate in the cytoplasm. Pyrophosphate phosphohydrolase (EC 3.6.1.1), encoded by kb|g.236111.CDS.625.